Transport, periplasmatic in Escherichia coli KTE59 (part 3 of 5)
Subsystem of AGORA2 Escherichia coli KTE59, a genome-scale metabolic model of Escherichia coli KTE59, version 2.01. It holds 1135 reactions.

445. Dextrorphan O-Glucuronide diffusion extracellular to periplasm
   Dextrorphan O-Glucuronide [extracellular space] <-> Dextrorphan O-Glucuronide [periplasm]

446. Glucuronate transport in via proton symport Dextrorphan O-Glucuronide, periplasmatic
   Dextrorphan O-Glucuronide [periplasm] + H+ [periplasm] -> Dextrorphan O-Glucuronide [cytosol] + H+ [cytosol]

447. beta-glucuronidase reaction product export Dextrorphan, periplasmatic
   Dextrorphan [cytosol] -> Dextrorphan [periplasm]

448. Dextrorphan diffusion extracellular to periplasm
   Dextrorphan [extracellular space] <-> Dextrorphan [periplasm]

449. Efavirenz Glucuronide diffusion extracellular to periplasm
   Efavirenz Glucuronide [extracellular space] <-> Efavirenz Glucuronide [periplasm]

450. Glucuronate transport in via proton symport Efavirenz Glucuronide, periplasmatic
   Efavirenz Glucuronide [periplasm] + H+ [periplasm] -> Efavirenz Glucuronide [cytosol] + H+ [cytosol]

451. beta-glucuronidase reaction product export Efavirenz, periplasmatic
   Efavirenz [cytosol] -> Efavirenz [periplasm]

452. Efavirenz diffusion extracellular to periplasm
   Efavirenz [extracellular space] <-> Efavirenz [periplasm]

453. Eltrombopag Glucuronide (M2) diffusion extracellular to periplasm
   Eltrombopag Glucuronide (M2) [extracellular space] <-> Eltrombopag Glucuronide (M2) [periplasm]

454. Glucuronate transport in via proton symport Eltrombopag Glucuronide (M2), periplasmatic
   Eltrombopag Glucuronide (M2) [periplasm] + H+ [periplasm] -> Eltrombopag Glucuronide (M2) [cytosol] + H+ [cytosol]

455. Eltrombopag M3 (Glucuronide Conjugate) diffusion extracellular to periplasm
   Eltrombopag M3 (Glucuronide Conjugate) [extracellular space] <-> Eltrombopag M3 (Glucuronide Conjugate) [periplasm]

456. Glucuronate transport in via proton symport Eltrombopag M3 (Glucuronide Conjugate), periplasmatic
   Eltrombopag M3 (Glucuronide Conjugate) [periplasm] + H+ [periplasm] -> Eltrombopag M3 (Glucuronide Conjugate) [cytosol] + H+ [cytosol]

457. Eltrombopag M4 (Glucuronide Conjugate) diffusion extracellular to periplasm
   Eltrombopag M4 (Glucuronide Conjugate) [extracellular space] <-> Eltrombopag M4 (Glucuronide Conjugate) [periplasm]

458. Glucuronate transport in via proton symport Eltrombopag M4 (Glucuronide Conjugate), periplasmatic
   Eltrombopag M4 (Glucuronide Conjugate) [periplasm] + H+ [periplasm] -> Eltrombopag M4 (Glucuronide Conjugate) [cytosol] + H+ [cytosol]

459. beta-glucuronidase reaction product export Eltrombopag, periplasmatic
   Eltrombopag [cytosol] -> Eltrombopag [periplasm]

460. Eltrombopag diffusion extracellular to periplasm
   Eltrombopag [extracellular space] <-> Eltrombopag [periplasm]

461. 17beta-estradiol 3-glucosiduronic acid diffusion extracellular to periplasm
   17beta-estradiol 3-glucosiduronic acid [extracellular space] <-> 17beta-estradiol 3-glucosiduronic acid [periplasm]

462. Glucuronate transport in via proton symport estradiol-17-glucuronide, periplasmatic
   17beta-estradiol 3-glucosiduronic acid [periplasm] + H+ [periplasm] -> 17beta-estradiol 3-glucosiduronic acid [cytosol] + H+ [cytosol]

463. beta-glucuronidase reaction product export estradiol, periplasmatic
   Estradiol c [cytosol] -> Estradiol c [periplasm]

464. estradiol diffusion extracellular to periplasm
   Estradiol c [extracellular space] <-> Estradiol c [periplasm]

465. 16-Glucuronide-estriol diffusion extracellular to periplasm
   16-Glucuronide-estriol [extracellular space] <-> 16-Glucuronide-estriol [periplasm]

466. Glucuronate transport in via proton symport estriol-16-glucuronide, periplasmatic
   16-Glucuronide-estriol [periplasm] + H+ [periplasm] -> 16-Glucuronide-estriol [cytosol] + H+ [cytosol]

467. beta-glucuronidase reaction product export estriol, periplasmatic
   Estriol c [cytosol] -> Estriol c [periplasm]

468. estriol diffusion extracellular to periplasm
   Estriol c [extracellular space] <-> Estriol c [periplasm]

469. estrone 3-glucosiduronic acid diffusion extracellular to periplasm
   estrone 3-glucosiduronic acid [extracellular space] <-> estrone 3-glucosiduronic acid [periplasm]

470. Glucuronate transport in via proton symport Estrone-3-glucuronide, periplasmatic
   estrone 3-glucosiduronic acid [periplasm] + H+ [periplasm] -> estrone 3-glucosiduronic acid [cytosol] + H+ [cytosol]

471. estrone diffusion extracellular to periplasm
   Estrone cytosol [extracellular space] <-> Estrone cytosol [periplasm]

472. beta-glucuronidase reaction product export estrone, periplasmatic
   Estrone cytosol [cytosol] -> Estrone cytosol [periplasm]

473. etha[c] diffusion extracellular to periplasm
   Ethanolamine [extracellular space] <-> Ethanolamine [periplasm]

474. Ethanolamine transport in via proton symport, periplasmatic
   Ethanolamine [periplasm] + H+ [periplasm] -> Ethanolamine [cytosol] + H+ [cytosol]

475. ethanesulfonate diffusion extracellular to periplasm
   ethanesulfonate [extracellular space] <-> ethanesulfonate [periplasm]

476. ethanesulfonate transport via ABC system, periplasmatic
   ATP [cytosol] + ethanesulfonate [periplasm] + H2O [cytosol] -> ADP [cytosol] + ethanesulfonate [cytosol] + H+ [cytosol] + phosphate [cytosol]

477. ethanol diffusion extracellular to periplasm
   Ethanol [extracellular space] <-> Ethanol [periplasm]

478. ethanol reversible transport via proton symport, periplasmatic
   Ethanol [periplasm] + H+ [periplasm] <-> Ethanol [cytosol] + H+ [cytosol]

479. Ezetimibe Glucuronide diffusion extracellular to periplasm
   Ezetimibe Glucuronide [extracellular space] <-> Ezetimibe Glucuronide [periplasm]

480. Glucuronate transport in via proton symport Ezetimibe Glucuronide, periplasmatic
   Ezetimibe Glucuronide [periplasm] + H+ [periplasm] -> Ezetimibe Glucuronide [cytosol] + H+ [cytosol]

481. beta-glucuronidase reaction product export Ezetimibe, periplasmatic
   Ezetimibe [cytosol] -> Ezetimibe [periplasm]

482. Ezetimibe diffusion extracellular to periplasm
   Ezetimibe [extracellular space] <-> Ezetimibe [periplasm]

483. formaldehyde diffusion extracellular to periplasm
   formaldehyde [extracellular space] <-> formaldehyde [periplasm]

484. Free Diffusion, periplasmatic
   formaldehyde [periplasm] <-> formaldehyde [cytosol]

485. 5-Fluorocytosine diffusion extracellular to periplasm
   5-Fluorocytosine [extracellular space] <-> 5-Fluorocytosine [periplasm]

486. 5-fluorocytosine transport via Faciliated Diffusion, periplasmatic
   5-Fluorocytosine [periplasm] <-> 5-Fluorocytosine [cytosol]

487. Fe2+ diffusion extracellular to periplasm
   Fe2+ [extracellular space] <-> Fe2+ [periplasm]

488. iron (II) transport via ABC system, periplasmatic
   ATP [cytosol] + Fe2+ [periplasm] + H2O [cytosol] -> ADP [cytosol] + Fe2+ [cytosol] + H+ [cytosol] + phosphate [cytosol]

489. Fe3+ diffusion extracellular to periplasm
   Fe3+ [extracellular space] <-> Fe3+ [periplasm]

490. iron (III) transport via ABC system, periplasmatic, EC 3.6.3.30
   ATP [cytosol] + Fe3+ [periplasm] + H2O [cytosol] -> ADP [cytosol] + Fe3+ [cytosol] + H+ [cytosol] + phosphate [cytosol]

491. iron III transport, periplasmatic
   Fe3+ [periplasm] -> Fe3+ [cytosol]

492. Ferrichrome diffusion extracellular to periplasm
   Ferrichrome [extracellular space] <-> Ferrichrome [periplasm]

493. Ferrichrome transport via ABC module, periplasmatic, EC 3.6.3.34
   ATP [cytosol] + Ferrichrome [periplasm] + H2O [cytosol] -> ADP [cytosol] + Ferrichrome [cytosol] + H+ [cytosol] + phosphate [cytosol]

494. Folate secretion, periplasmatic
   Folate [cytosol] -> Folate [periplasm]

495. Folate diffusion extracellular to periplasm
   Folate [extracellular space] <-> Folate [periplasm]

496. Formate diffusion extracellular to periplasm
   Formate [extracellular space] <-> Formate [periplasm]

497. formate transport via diffusion, periplasmatic
   Formate [periplasm] <-> Formate [cytosol]

498. D-Fructuronate diffusion extracellular to periplasm
   D-Fructuronate [extracellular space] <-> D-Fructuronate [periplasm]

499. D-fructuronate transport via proton symport, reversible, periplasmatic
   D-Fructuronate [periplasm] + H+ [periplasm] <-> D-Fructuronate [cytosol] + H+ [cytosol]

500. D-Fructose diffusion extracellular to periplasm
   D-Fructose [extracellular space] <-> D-Fructose [periplasm]

501. D-fructose transport via PEP:Pyr PTS, periplasmatic
   D-Fructose [periplasm] + Phosphoenolpyruvate [cytosol] -> D-Fructose 1-phosphate [cytosol] + Pyruvate [cytosol]

502. L-Fucose 1-phosphate diffusion extracellular to periplasm
   L-Fucose 1-phosphate [extracellular space] <-> L-Fucose 1-phosphate [periplasm]

503. Fucose 1-phosphate transport via phosphate antiport, periplasmatic
   L-Fucose 1-phosphate [periplasm] + 2 phosphate [cytosol] <-> L-Fucose 1-phosphate [cytosol] + 2 phosphate [periplasm]

504. Fumarate diffusion extracellular to periplasm
   Fumarate [extracellular space] <-> Fumarate [periplasm]

505. Fumarate transport via proton symport (2 H), periplasmatic
   Fumarate [periplasm] + 2 H+ [periplasm] -> Fumarate [cytosol] + 2 H+ [cytosol]

506. Fumarate transport via diffusion, periplasmatic
   Fumarate [cytosol] <-> Fumarate [periplasm]

507. fumarate irreversible transport via symport, periplasmatic
   Fumarate [periplasm] + H+ [periplasm] -> Fumarate [cytosol] + H+ [cytosol]

508. fluvstatin-glucuronide diffusion extracellular to periplasm
   fluvstatin-glucuronide [extracellular space] <-> fluvstatin-glucuronide [periplasm]

509. Glucuronate transport in via proton symport fluvstatin-glucuronide, periplasmatic
   fluvstatin-glucuronide [periplasm] + H+ [periplasm] -> fluvstatin-glucuronide [cytosol] + H+ [cytosol]

510. des-isopropyl-dihydro-fluvastatin-tetranor-glucuronide diffusion extracellular to periplasm
   des-isopropyl-dihydro-fluvastatin-tetranor-glucuronide [extracellular space] <-> des-isopropyl-dihydro-fluvastatin-tetranor-glucuronide [periplasm]

511. Glucuronate transport in via proton symport des-isopropyl-dihydro-fluvastatin-tetranor-glucuronide, periplasmatic
   des-isopropyl-dihydro-fluvastatin-tetranor-glucuronide [periplasm] + H+ [periplasm] -> des-isopropyl-dihydro-fluvastatin-tetranor-glucuronide [cytosol] + H+ [cytosol]

512. beta-glucuronidase reaction product export des-isopropyl-dihydro-fluvastatin-tetranor, periplasmatic
   des-isopropyl-dihydro-fluvastatin-tetranor [cytosol] -> des-isopropyl-dihydro-fluvastatin-tetranor [periplasm]

513. des-isopropyl-dihydro-fluvastatin-tetranor diffusion extracellular to periplasm
   des-isopropyl-dihydro-fluvastatin-tetranor [extracellular space] <-> des-isopropyl-dihydro-fluvastatin-tetranor [periplasm]

514. beta-glucuronidase reaction product export fluvastatin, periplasmatic
   fluvastatin [cytosol] -> fluvastatin [periplasm]

515. fluvastatin diffusion extracellular to periplasm
   fluvastatin [extracellular space] <-> fluvastatin [periplasm]

516. D-Glucose 6-phosphate diffusion extracellular to periplasm
   D-Glucose 6-phosphate [extracellular space] <-> D-Glucose 6-phosphate [periplasm]

517. Glucose-6-phosphate transport via phosphate antiport, periplasmatic
   D-Glucose 6-phosphate [periplasm] + 2 phosphate [cytosol] -> D-Glucose 6-phosphate [cytosol] + 2 phosphate [periplasm]

518. D-Galactonate diffusion extracellular to periplasm
   D-Galactonate [extracellular space] <-> D-Galactonate [periplasm]

519. D-galactonate transport via proton symport, reversible, periplasmatic
   D-Galactonate [periplasm] + H+ [periplasm] <-> D-Galactonate [cytosol] + H+ [cytosol]

520. D-Galactarate diffusion extracellular to periplasm
   D-Galactarate [extracellular space] <-> D-Galactarate [periplasm]

521. galactarate transport in via proton symport, periplasmatic
   D-Galactarate [periplasm] + H+ [periplasm] <-> D-Galactarate [cytosol] + H+ [cytosol]

522. galactitol diffusion extracellular to periplasm
   galactitol [extracellular space] <-> galactitol [periplasm]

523. Galactitol transport via PEP:Pyr PTS, periplasmatic
   galactitol [periplasm] + Phosphoenolpyruvate [cytosol] -> Galactitol 1-phosphate [cytosol] + Pyruvate [cytosol]

524. galacturonate transport in via proton symport, periplasmatic
   D-Galacturonate [cytosol] + H+ [cytosol] <-> D-Galacturonate [periplasm] + H+ [periplasm]

525. D-Galacturonate diffusion extracellular to periplasm
   D-Galacturonate [extracellular space] <-> D-Galacturonate [periplasm]

526. D-Galactose diffusion extracellular to periplasm
   D-Galactose [extracellular space] <-> D-Galactose [periplasm]

527. D-galactose transport via ABC system, periplasmatic, EC 3.6.3.17
   ATP [cytosol] + D-Galactose [periplasm] + H2O [cytosol] -> ADP [cytosol] + D-Galactose [cytosol] + H+ [cytosol] + phosphate [cytosol]

528. Galactose Transport (Uniport), periplasmatic
   D-Galactose [periplasm] <-> D-Galactose [cytosol]

529. D-Galactose Transport via Proton Symport, periplasmatic
   D-Galactose [periplasm] + 2 H+ [periplasm] -> D-Galactose [cytosol] + 2 H+ [cytosol]

530. D-Glucosamine diffusion extracellular to periplasm
   D-Glucosamine [extracellular space] <-> D-Glucosamine [periplasm]

531. D-glucosamine transport via PEP:Pyr PTS, periplasmatic
   D-Glucosamine [periplasm] + Phosphoenolpyruvate [cytosol] -> D-Glucosamine 6-phosphate [cytosol] + Pyruvate [cytosol]

532. gamma-butyrobetaine transport, periplasmatic
   gamma-butyrobetaine [cytosol] -> gamma-butyrobetaine [periplasm]

533. Glycocholate diffusion extracellular to periplasm
   glycocholate [extracellular space] <-> glycocholate [periplasm]

534. glucuronide-conjugate of 3-methoxy-acetaminophen diffusion extracellular to periplasm
   glucuronide-conjugate of 3-methoxy-acetaminophen [extracellular space] <-> glucuronide-conjugate of 3-methoxy-acetaminophen [periplasm]

535. Glucuronate transport in via proton symport glucuronide-conjugate of 3-methoxy-acetaminophen, periplasmatic
   glucuronide-conjugate of 3-methoxy-acetaminophen [periplasm] + H+ [periplasm] -> glucuronide-conjugate of 3-methoxy-acetaminophen [cytosol] + H+ [cytosol]

536. D-gluconate diffusion extracellular to periplasm
   D-gluconate [extracellular space] <-> D-gluconate [periplasm]

537. D-gluconate transport via proton symport, reversible, periplasmatic
   D-gluconate [periplasm] + H+ [periplasm] <-> D-gluconate [cytosol] + H+ [cytosol]

538. D-glucarate(2-) diffusion extracellular to periplasm
   D-glucarate(2-) [extracellular space] <-> D-glucarate(2-) [periplasm]

539. glucarate transport in via proton symport, periplasmatic
   D-glucarate(2-) [periplasm] + H+ [periplasm] <-> D-glucarate(2-) [cytosol] + H+ [cytosol]

540. D-glucuronate diffusion extracellular to periplasm
   D-glucuronate [extracellular space] <-> D-glucuronate [periplasm]

541. glucuronate transport in via proton symport, periplasmatic
   D-glucuronate [periplasm] + H+ [periplasm] <-> D-glucuronate [cytosol] + H+ [cytosol]

542. D-glucose diffusion extracellular to periplasm
   D-glucose [extracellular space] <-> D-glucose [periplasm]

543. D-glucose transport via ABC system, periplasmatic, EC 3.6.3.17
   ATP [cytosol] + D-glucose [periplasm] + H2O [cytosol] -> ADP [cytosol] + D-glucose [cytosol] + H+ [cytosol] + phosphate [cytosol]

544. D-glucose transport via PEP:Pyr PTS, periplasmatic
   D-glucose [periplasm] + Phosphoenolpyruvate [cytosol] -> D-Glucose 6-phosphate [cytosol] + Pyruvate [cytosol]

545. D-glucose transport in via proton symport, periplasmatic
   D-glucose [periplasm] + H+ [periplasm] -> D-glucose [cytosol] + H+ [cytosol]

546. L-glutamine diffusion extracellular to periplasm
   L-glutamine [extracellular space] <-> L-glutamine [periplasm]

547. L-glutamine transport via ABC system, periplasmatic, EC 3.6.3.21
   ATP [cytosol] + L-glutamine [periplasm] + H2O [cytosol] -> ADP [cytosol] + L-glutamine [cytosol] + H+ [cytosol] + phosphate [cytosol]

548. L-glutamine reversible transport via proton symport, periplasmatic
   L-glutamine [periplasm] + H+ [periplasm] <-> L-glutamine [cytosol] + H+ [cytosol]

549. Galantamine Glucuronide diffusion extracellular to periplasm
   Galantamine Glucuronide [extracellular space] <-> Galantamine Glucuronide [periplasm]

550. Glucuronate transport in via proton symport Galantamine Glucuronide, periplasmatic
   Galantamine Glucuronide [periplasm] + H+ [periplasm] -> Galantamine Glucuronide [cytosol] + H+ [cytosol]

551. beta-glucuronidase reaction product export Galantamine, periplasmatic
   Galantamine [cytosol] -> Galantamine [periplasm]

552. Galantamine diffusion extracellular to periplasm
   Galantamine [extracellular space] <-> Galantamine [periplasm]

553. L-glutamate diffusion extracellular to periplasm
   L-glutamate [extracellular space] <-> L-glutamate [periplasm]

554. L-glutamate transport via ABC system, periplasmatic, EC 3.6.3.21
   ATP [cytosol] + L-glutamate [periplasm] + H2O [cytosol] -> ADP [cytosol] + L-glutamate [cytosol] + H+ [cytosol] + phosphate [cytosol]

555. L-glutamate transport in via proton symport, periplasmatic
   L-glutamate [periplasm] + H+ [periplasm] -> L-glutamate [cytosol] + H+ [cytosol]

556. Major Facilitator (Mfs) Tcdb:2.A.18.6.3, periplasmatic
   L-glutamate [periplasm] + Sodium [periplasm] -> L-glutamate [cytosol] + Sodium [cytosol]

557. Glycyl-L-asparagine diffusion extracellular to periplasm
   Glycyl-L-asparagine [extracellular space] <-> Glycyl-L-asparagine [periplasm]

558. Glycyl-L-asparagine transport via ABC system, periplasmatic
   ATP [cytosol] + Glycyl-L-asparagine [periplasm] + H2O [cytosol] -> ADP [cytosol] + Glycyl-L-asparagine [cytosol] + H+ [cytosol] + phosphate [cytosol]

559. Glycyl-L-aspartate diffusion extracellular to periplasm
   Glycyl-L-aspartate [extracellular space] <-> Glycyl-L-aspartate [periplasm]

560. Glycyl-L-aspartate transport via ABC system, periplasmatic
   ATP [cytosol] + Glycyl-L-aspartate [periplasm] + H2O [cytosol] -> ADP [cytosol] + Glycyl-L-aspartate [cytosol] + H+ [cytosol] + phosphate [cytosol]

561. glycine betaine diffusion extracellular to periplasm
   glycine betaine [extracellular space] <-> glycine betaine [periplasm]

562. Glycine betaine transport via ABC system, periplasmatic
   ATP [cytosol] + glycine betaine [periplasm] + H2O [cytosol] -> ADP [cytosol] + glycine betaine [cytosol] + H+ [cytosol] + phosphate [cytosol]

563. Glycine betaine transport via proton symport, reversible, periplasmatic
   glycine betaine [periplasm] + H+ [periplasm] <-> glycine betaine [cytosol] + H+ [cytosol]

564. Glycerol 3-phosphate diffusion extracellular to periplasm
   Glycerol 3-phosphate [extracellular space] <-> Glycerol 3-phosphate [periplasm]

565. sn-Glycerol 3-phosphate transport via ABC system, periplasmatic, EC 3.6.3.20
   ATP [cytosol] + Glycerol 3-phosphate [periplasm] + H2O [cytosol] -> ADP [cytosol] + Glycerol 3-phosphate [cytosol] + H+ [cytosol] + phosphate [cytosol]

566. glycerol-3-phosphate transport in via proton symport irreversible, periplasmatic
   Glycerol 3-phosphate [periplasm] + H+ [periplasm] -> Glycerol 3-phosphate [cytosol] + H+ [cytosol]

567. glycolate diffusion extracellular to periplasm
   glycolate [extracellular space] <-> glycolate [periplasm]

568. glycolate transport via proton symport, reversible, periplasmatic
   glycolate [periplasm] + H+ [periplasm] <-> glycolate [cytosol] + H+ [cytosol]

569. Gly-Cys diffusion extracellular to periplasm
   Gly-Cys [extracellular space] <-> Gly-Cys [periplasm]

570. Gly-Cys ABC transporter, periplasmatic
   ATP [cytosol] + Gly-Cys [periplasm] + H2O [cytosol] -> ADP [cytosol] + Gly-Cys [cytosol] + H+ [cytosol] + phosphate [cytosol]

571. Glycerol diffusion extracellular to periplasm
   Glycerol [extracellular space] <-> Glycerol [periplasm]

572. Glycerol Transport via Channel, periplasmatic
   Glycerol [cytosol] <-> Glycerol [periplasm]

573. Glycyl-L-glutamine diffusion extracellular to periplasm
   Glycyl-L-glutamine [extracellular space] <-> Glycyl-L-glutamine [periplasm]

574. Glycyl-L-glutamine transport via ABC system, periplasmatic
   ATP [cytosol] + Glycyl-L-glutamine [periplasm] + H2O [cytosol] -> ADP [cytosol] + Glycyl-L-glutamine [cytosol] + H+ [cytosol] + phosphate [cytosol]

575. Glycyl-L-glutamate diffusion extracellular to periplasm
   Glycyl-L-glutamate [extracellular space] <-> Glycyl-L-glutamate [periplasm]

576. Glycyl-L-glutamate transport via ABC system, periplasmatic
   ATP [cytosol] + Glycyl-L-glutamate [periplasm] + H2O [cytosol] -> ADP [cytosol] + Glycyl-L-glutamate [cytosol] + H+ [cytosol] + phosphate [cytosol]

577. Glycylleucine diffusion extracellular to periplasm
   Glycylleucine [extracellular space] <-> Glycylleucine [periplasm]

578. Transport of Glycylleucine by the Apical Pept1 Amino Acid Transporters, periplasmatic
   Glycylleucine [periplasm] + H+ [periplasm] -> Glycylleucine [cytosol] + H+ [cytosol]

579. Glycyl-L-methionine diffusion extracellular to periplasm
   Glycyl-L-methionine [extracellular space] <-> Glycyl-L-methionine [periplasm]

580. Glycyl-L-methionine transport via ABC system, periplasmatic
   ATP [cytosol] + Glycyl-L-methionine [periplasm] + H2O [cytosol] -> ADP [cytosol] + Glycyl-L-methionine [cytosol] + H+ [cytosol] + phosphate [cytosol]

581. Glycylphenylalanine diffusion extracellular to periplasm
   Glycylphenylalanine [extracellular space] <-> Glycylphenylalanine [periplasm]

582. Glycyl-L-phenylalanine transport via ABC system, periplasmatic
   ATP [cytosol] + Glycylphenylalanine [periplasm] + H2O [cytosol] -> ADP [cytosol] + Glycylphenylalanine [cytosol] + H+ [cytosol] + phosphate [cytosol]

583. Glycylproline diffusion extracellular to periplasm
   Glycylproline [extracellular space] <-> Glycylproline [periplasm]

584. Glycyl-L-proline transport via ABC system, periplasmatic
   ATP [cytosol] + Glycylproline [periplasm] + H2O [cytosol] -> ADP [cytosol] + Glycylproline [cytosol] + H+ [cytosol] + phosphate [cytosol]

585. Glycyl-L-tyrosine diffusion extracellular to periplasm
   Glycyl-L-tyrosine [extracellular space] <-> Glycyl-L-tyrosine [periplasm]

586. Glycyl-L-tyrosine transport via ABC system, periplasmatic
   ATP [cytosol] + Glycyl-L-tyrosine [periplasm] + H2O [cytosol] -> ADP [cytosol] + Glycyl-L-tyrosine [cytosol] + H+ [cytosol] + phosphate [cytosol]

587. Glycine diffusion extracellular to periplasm
   Glycine [extracellular space] <-> Glycine [periplasm]

588. Glycine Reversible Transport via Proton Symport, periplasmatic
   Glycine [periplasm] + H+ [periplasm] <-> Glycine [cytosol] + H+ [cytosol]

589. Gemfibrozil 1-O-Beta-Glucuronide diffusion extracellular to periplasm
   Gemfibrozil 1-O-Beta-Glucuronide [extracellular space] <-> Gemfibrozil 1-O-Beta-Glucuronide [periplasm]

590. Glucuronate transport in via proton symport Gemfibrozil 1-O-Beta-Glucuronide, periplasmatic
   Gemfibrozil 1-O-Beta-Glucuronide [periplasm] + H+ [periplasm] -> Gemfibrozil 1-O-Beta-Glucuronide [cytosol] + H+ [cytosol]

591. M3 Glucuronide diffusion extracellular to periplasm
   M3 Glucuronide [extracellular space] <-> M3 Glucuronide [periplasm]

592. Glucuronate transport in via proton symport M3 Glucuronide, periplasmatic
   M3 Glucuronide [periplasm] + H+ [periplasm] -> M3 Glucuronide [cytosol] + H+ [cytosol]

593. beta-glucuronidase reaction product export Gemfibrozil M3 (Benzoic Acid Metabolite), periplasmatic
   Gemfibrozil M3 (Benzoic Acid Metabolite) [cytosol] -> Gemfibrozil M3 (Benzoic Acid Metabolite) [periplasm]

594. Gemfibrozil M3 (Benzoic Acid Metabolite) diffusion extracellular to periplasm
   Gemfibrozil M3 (Benzoic Acid Metabolite) [extracellular space] <-> Gemfibrozil M3 (Benzoic Acid Metabolite) [periplasm]

595. M2 Glucuronide diffusion extracellular to periplasm
   M2 Glucuronide [extracellular space] <-> M2 Glucuronide [periplasm]

596. Glucuronate transport in via proton symport M2 Glucuronide, periplasmatic
   M2 Glucuronide [periplasm] + H+ [periplasm] -> M2 Glucuronide [cytosol] + H+ [cytosol]

597. beta-glucuronidase reaction product export Gemfibrozil M2 (Benzyl Alcohol Metabolite), periplasmatic
   Gemfibrozil M2 (Benzyl Alcohol Metabolite) [cytosol] -> Gemfibrozil M2 (Benzyl Alcohol Metabolite) [periplasm]

598. Gemfibrozil M2 (Benzyl Alcohol Metabolite) diffusion extracellular to periplasm
   Gemfibrozil M2 (Benzyl Alcohol Metabolite) [extracellular space] <-> Gemfibrozil M2 (Benzyl Alcohol Metabolite) [periplasm]

599. M1 Glucuronide diffusion extracellular to periplasm
   M1 Glucuronide [extracellular space] <-> M1 Glucuronide [periplasm]

600. Glucuronate transport in via proton symport M1 Glucuronide, periplasmatic
   M1 Glucuronide [periplasm] + H+ [periplasm] -> M1 Glucuronide [cytosol] + H+ [cytosol]

601. beta-glucuronidase reaction product export Gemfibrozil M1 (4-Ring Hydroxylated Metabolite), periplasmatic
   Gemfibrozil M1 (4-Ring Hydroxylated Metabolite) [cytosol] -> Gemfibrozil M1 (4-Ring Hydroxylated Metabolite) [periplasm]

602. Gemfibrozil M1 (4-Ring Hydroxylated Metabolite) diffusion extracellular to periplasm
   Gemfibrozil M1 (4-Ring Hydroxylated Metabolite) [extracellular space] <-> Gemfibrozil M1 (4-Ring Hydroxylated Metabolite) [periplasm]

603. beta-glucuronidase reaction product export Gemfibrozil, periplasmatic
   Gemfibrozil [cytosol] -> Gemfibrozil [periplasm]

604. Gemfibrozil diffusion extracellular to periplasm
   Gemfibrozil [extracellular space] <-> Gemfibrozil [periplasm]

605. Guanosine diffusion extracellular to periplasm
   Guanosine [extracellular space] <-> Guanosine [periplasm]

606. Guanosine Transport in via Proton Symport Reversible, periplasmatic
   Guanosine [periplasm] + H+ [periplasm] <-> Guanosine [cytosol] + H+ [cytosol]

607. glucuronide-thiomethyl-acetaminophen conjugate diffusion extracellular to periplasm
   glucuronide-thiomethyl-acetaminophen conjugate [extracellular space] <-> glucuronide-thiomethyl-acetaminophen conjugate [periplasm]

608. Glucuronate transport in via proton symport glucuronide-thiomethyl-acetaminophen conjugate, periplasmatic
   glucuronide-thiomethyl-acetaminophen conjugate [periplasm] + H+ [periplasm] -> glucuronide-thiomethyl-acetaminophen conjugate [cytosol] + H+ [cytosol]

609. Water diffusion extracellular to periplasm
   H2O [extracellular space] <-> H2O [periplasm]

610. H2O Transport via Diffusion, periplasmatic
   H2O [periplasm] <-> H2O [cytosol]

611. hydrogen transport, periplasmatic
   Hydrogen [cytosol] <-> Hydrogen [periplasm]

612. Hydrogen diffusion extracellular to periplasm
   Hydrogen [extracellular space] <-> Hydrogen [periplasm]

613. Hexadecanoate (n-C16:0) diffusion extracellular to periplasm
   Hexadecanoate (n-C16:0) [extracellular space] <-> Hexadecanoate (n-C16:0) [periplasm]

614. Hexadecanoate transport via proton symport, periplasmatic
   H+ [periplasm] + Hexadecanoate (n-C16:0) [periplasm] -> H+ [cytosol] + Hexadecanoate (n-C16:0) [cytosol]

615. hexanesulfonate diffusion extracellular to periplasm
   hexanesulfonate [extracellular space] <-> hexanesulfonate [periplasm]

616. hexanesulfonate transport via ABC system, periplasmatic
   ATP [cytosol] + H2O [cytosol] + hexanesulfonate [periplasm] -> ADP [cytosol] + H+ [cytosol] + hexanesulfonate [cytosol] + phosphate [cytosol]

617. Mercury (Hg+2) ABC transporter, periplasmatic
   ATP [cytosol] + H2O [cytosol] + Hg2+ [cytosol] -> ADP [cytosol] + H+ [cytosol] + Hg2+ [periplasm] + phosphate [cytosol]

618. Hg2+ diffusion extracellular to periplasm
   Hg2+ [extracellular space] <-> Hg2+ [periplasm]

619. L-histidine diffusion extracellular to periplasm
   L-histidine [extracellular space] <-> L-histidine [periplasm]

620. Transport of L-Histidine by Y+ Transporter, periplasmatic
   L-histidine [cytosol] <-> L-histidine [periplasm]

621. L-histidine transport via ABC system, periplasmatic, EC 3.6.3.21
   ATP [cytosol] + H2O [cytosol] + L-histidine [periplasm] -> ADP [cytosol] + H+ [cytosol] + L-histidine [cytosol] + phosphate [cytosol]

622. L histidine transport in via proton symport, periplasmatic
   H+ [periplasm] + L-histidine [periplasm] -> H+ [cytosol] + L-histidine [cytosol]

623. Hesperetin 3,7-Diglucuronide diffusion extracellular to periplasm
   Hesperetin 3,7-Diglucuronide [extracellular space] <-> Hesperetin 3,7-Diglucuronide [periplasm]

624. Glucuronate transport in via proton symport Hesperetin 3 7-Diglucuronide, periplasmatic
   H+ [periplasm] + Hesperetin 3,7-Diglucuronide [periplasm] -> H+ [cytosol] + Hesperetin 3,7-Diglucuronide [cytosol]

625. Hesperetin 3-O-Glucuronide 7-Sulfate diffusion extracellular to periplasm
   Hesperetin 3-O-Glucuronide 7-Sulfate [extracellular space] <-> Hesperetin 3-O-Glucuronide 7-Sulfate [periplasm]

626. Glucuronate transport in via proton symport Hesperetin 3-O-Glucuronide 7-Sulfate, periplasmatic
   H+ [periplasm] + Hesperetin 3-O-Glucuronide 7-Sulfate [periplasm] -> H+ [cytosol] + Hesperetin 3-O-Glucuronide 7-Sulfate [cytosol]

627. Hesperetin 3-O-Glucuronide (Aglycone Of Hesperidin) diffusion extracellular to periplasm
   Hesperetin 3-O-Glucuronide (Aglycone Of Hesperidin) [extracellular space] <-> Hesperetin 3-O-Glucuronide (Aglycone Of Hesperidin) [periplasm]

628. Glucuronate transport in via proton symport Hesperetin 3-O-Glucuronide (Aglycone Of Hesperidin), periplasmatic
   H+ [periplasm] + Hesperetin 3-O-Glucuronide (Aglycone Of Hesperidin) [periplasm] -> H+ [cytosol] + Hesperetin 3-O-Glucuronide (Aglycone Of Hesperidin) [cytosol]

629. beta-glucuronidase reaction product export Hesperetin 3-O-Glucuronide (Aglycone Of Hesperidin), periplasmatic
   Hesperetin 3-O-Glucuronide (Aglycone Of Hesperidin) [cytosol] -> Hesperetin 3-O-Glucuronide (Aglycone Of Hesperidin) [periplasm]

630. beta-glucuronidase reaction product export Hesperetin 3-O-Sulfate, periplasmatic
   Hesperetin 3-O-Sulfate [cytosol] -> Hesperetin 3-O-Sulfate [periplasm]

631. Hesperetin 3-O-Sulfate diffusion extracellular to periplasm
   Hesperetin 3-O-Sulfate [extracellular space] <-> Hesperetin 3-O-Sulfate [periplasm]

632. Hesperetin 7-O-Glucuronide 3-Sulfate diffusion extracellular to periplasm
   Hesperetin 7-O-Glucuronide 3-Sulfate [extracellular space] <-> Hesperetin 7-O-Glucuronide 3-Sulfate [periplasm]

633. Glucuronate transport in via proton symport Hesperetin 7-O-Glucuronide 3-Sulfate, periplasmatic
   H+ [periplasm] + Hesperetin 7-O-Glucuronide 3-Sulfate [periplasm] -> H+ [cytosol] + Hesperetin 7-O-Glucuronide 3-Sulfate [cytosol]

634. Hesperetin 7-O-Glucuronide (Aglycone Of Hesperidin) diffusion extracellular to periplasm
   Hesperetin 7-O-Glucuronide (Aglycone Of Hesperidin) [extracellular space] <-> Hesperetin 7-O-Glucuronide (Aglycone Of Hesperidin) [periplasm]

635. Glucuronate transport in via proton symport Hesperetin 7-O-Glucuronide (Aglycone Of Hesperidin), periplasmatic
   H+ [periplasm] + Hesperetin 7-O-Glucuronide (Aglycone Of Hesperidin) [periplasm] -> H+ [cytosol] + Hesperetin 7-O-Glucuronide (Aglycone Of Hesperidin) [cytosol]

636. beta-glucuronidase reaction product export Hesperetin 7-O-Glucuronide (Aglycone Of Hesperidin), periplasmatic
   Hesperetin 7-O-Glucuronide (Aglycone Of Hesperidin) [cytosol] -> Hesperetin 7-O-Glucuronide (Aglycone Of Hesperidin) [periplasm]

637. beta-glucuronidase reaction product export Hesperetin 7-O-Sulfate, periplasmatic
   Hesperetin 7-O-Sulfate [cytosol] -> Hesperetin 7-O-Sulfate [periplasm]

638. Hesperetin 7-O-Sulfate diffusion extracellular to periplasm
   Hesperetin 7-O-Sulfate [extracellular space] <-> Hesperetin 7-O-Sulfate [periplasm]

639. beta-glucuronidase reaction product export Hesperetin, periplasmatic
   Hesperetin [cytosol] -> Hesperetin [periplasm]

640. Hesperetin diffusion extracellular to periplasm
   Hesperetin [extracellular space] <-> Hesperetin [periplasm]

641. Hypoxanthine diffusion extracellular to periplasm
   Hypoxanthine [extracellular space] <-> Hypoxanthine [periplasm]

642. Hypoxanthine transport irreversible, periplasmatic
   Hypoxanthine [periplasm] -> Hypoxanthine [cytosol]

643. proton diffusion extracellular to periplasm
   H+ [extracellular space] <-> H+ [periplasm]

644. ibuprofen acyl glucuronide diffusion extracellular to periplasm
   ibuprofen acyl glucuronide [extracellular space] <-> ibuprofen acyl glucuronide [periplasm]

645. Glucuronate transport in via proton symport ibuprofen acyl glucuronide, periplasmatic
   H+ [periplasm] + ibuprofen acyl glucuronide [periplasm] -> H+ [cytosol] + ibuprofen acyl glucuronide [cytosol]

646. beta-glucuronidase reaction product export ibuprofen-S, periplasmatic
   ibuprofen-S [cytosol] -> ibuprofen-S [periplasm]

647. ibuprofen-S diffusion extracellular to periplasm
   ibuprofen-S [extracellular space] <-> ibuprofen-S [periplasm]

648. L-Idonate diffusion extracellular to periplasm
   L-Idonate [extracellular space] <-> L-Idonate [periplasm]

649. L-idonate transport via proton symport, reversible, periplasmatic, EC 3.6.3
   H+ [periplasm] + L-Idonate [periplasm] <-> H+ [cytosol] + L-Idonate [cytosol]

650. L-isoleucine diffusion extracellular to periplasm
   L-isoleucine [extracellular space] <-> L-isoleucine [periplasm]

651. L-isoleucine transport via ABC system, periplasmatic
   ATP [cytosol] + H2O [cytosol] + L-isoleucine [periplasm] -> ADP [cytosol] + H+ [cytosol] + L-isoleucine [cytosol] + phosphate [cytosol]

652. L-isoleucine reversible transport via proton symport, periplasmatic
   H+ [periplasm] + L-isoleucine [periplasm] <-> H+ [cytosol] + L-isoleucine [cytosol]

653. Indomethacin Glucuronide diffusion extracellular to periplasm
   Indomethacin Glucuronide [extracellular space] <-> Indomethacin Glucuronide [periplasm]

654. Glucuronate transport in via proton symport Indomethacin Glucuronide, periplasmatic
   H+ [periplasm] + Indomethacin Glucuronide [periplasm] -> H+ [cytosol] + Indomethacin Glucuronide [cytosol]

655. beta-glucuronidase reaction product export Indomethacin, periplasmatic
   Indomethacin [cytosol] -> Indomethacin [periplasm]

656. Indomethacin diffusion extracellular to periplasm
   Indomethacin [extracellular space] <-> Indomethacin [periplasm]

657. indole-3-acetate diffusion extracellular to periplasm
   indole-3-acetate [extracellular space] <-> indole-3-acetate [periplasm]

658. Indole-3-acetate transport in via proton symport reversible, periplasmatic
   H+ [periplasm] + indole-3-acetate [periplasm] <-> H+ [cytosol] + indole-3-acetate [cytosol]

659. Indole diffusion extracellular to periplasm
   Indole [extracellular space] <-> Indole [periplasm]

660. Indole transport via proton symport, reversible, periplasmatic
   H+ [periplasm] + Indole [periplasm] <-> H+ [cytosol] + Indole [cytosol]

661. Inosine diffusion extracellular to periplasm
   Inosine [extracellular space] <-> Inosine [periplasm]

662. Inosine Transport in via Proton Symport, Reversible, periplasmatic
   H+ [periplasm] + Inosine [periplasm] <-> H+ [cytosol] + Inosine [cytosol]

663. Indanyl Glucuronide M1 diffusion extracellular to periplasm
   Indanyl Glucuronide M1 [extracellular space] <-> Indanyl Glucuronide M1 [periplasm]

664. Glucuronate transport in via proton symport Indanyl Glucuronide M1, periplasmatic
   H+ [periplasm] + Indanyl Glucuronide M1 [periplasm] -> H+ [cytosol] + Indanyl Glucuronide M1 [cytosol]

665. beta-glucuronidase reaction product export Indinavir, periplasmatic
   Indinavir [cytosol] -> Indinavir [periplasm]

666. Indinavir diffusion extracellular to periplasm
   Indinavir [extracellular space] <-> Indinavir [periplasm]

667. Isethionic acid diffusion extracellular to periplasm
   Isethionic acid [extracellular space] <-> Isethionic acid [periplasm]

668. isethionate transport via ABC system, periplasmatic
   ATP [cytosol] + H2O [cytosol] + Isethionic acid [periplasm] -> ADP [cytosol] + H+ [cytosol] + Isethionic acid [cytosol] + phosphate [cytosol]

669. Isoniazid diffusion extracellular to periplasm
   Isoniazid [extracellular space] <-> Isoniazid [periplasm]

670. Isoniazid permease, periplasmatic
   Isoniazid [periplasm] <-> Isoniazid [cytosol]

671. Isosorbide 5-Mononitrate 2-Beta-D-Glucuronide diffusion extracellular to periplasm
   Isosorbide 5-Mononitrate 2-Beta-D-Glucuronide [extracellular space] <-> Isosorbide 5-Mononitrate 2-Beta-D-Glucuronide [periplasm]

672. Glucuronate transport in via proton symport Isosorbide 5-Mononitrate 2-Beta-D-Glucuronide, periplasmatic
   H+ [periplasm] + Isosorbide 5-Mononitrate 2-Beta-D-Glucuronide [periplasm] -> H+ [cytosol] + Isosorbide 5-Mononitrate 2-Beta-D-Glucuronide [cytosol]

673. beta-glucuronidase reaction product export Isosorbide 5-Mononitrate, periplasmatic
   Isosorbide 5-Mononitrate [cytosol] -> Isosorbide 5-Mononitrate [periplasm]

674. Isosorbide 5-Mononitrate  diffusion extracellular to periplasm
   Isosorbide 5-Mononitrate [extracellular space] <-> Isosorbide 5-Mononitrate [periplasm]

675. Ketoprofen Glucuronide diffusion extracellular to periplasm
   Ketoprofen Glucuronide [extracellular space] <-> Ketoprofen Glucuronide [periplasm]

676. Glucuronate transport in via proton symport Ketoprofen Glucuronide, periplasmatic
   H+ [periplasm] + Ketoprofen Glucuronide [periplasm] -> H+ [cytosol] + Ketoprofen Glucuronide [cytosol]

677. beta-glucuronidase reaction product export Ketoprofen (2-(3-Benzoylphenyl)Propionic Acid), periplasmatic
   Ketoprofen (2-(3-Benzoylphenyl)Propionic Acid) [cytosol] -> Ketoprofen (2-(3-Benzoylphenyl)Propionic Acid) [periplasm]